One subsystem of m9-EX_ttdca_e:3.19-myristic_acidContext_Model (extrevaro/e-merlin), a genome-scale metabolic model of Pseudomonas putida KT2440: 30 reactions and 41 genes.
The model file names no subsystems; reactions are grouped by the subsystem or pathway that their identifiers have in BiGG, VMH, KEGG or MetaCyc, so a group may be only a fragment of its pathway.

reaction | equation | compartment | EC | gene rule | PMID
Acetylornithine deacetylase | N2-Acetyl-L-ornithine + H2O -> Acetate + Ornithine | cytosol | 3.5.1.14, 3.5.1.16 | PP_1346 or PP_5186 | -
Ornithine carbamoyltransferase | Carbamoyl phosphate + Ornithine -> L-Citrulline + H+ + Phosphate | cytosol | 2.1.3.3 | PP_1000 and PP_1079 | -
Argininosuccinate synthase | ATP C10H12N5O13P3 + L-Citrulline + L-Aspartate -> AMP C10H12N5O7P + N(omega)-(L-Arginino)succinate + H+ + Diphosphate | cytosol | 6.3.4.5 | PP_1088 | -
Argininosuccinate lyase | N(omega)-(L-Arginino)succinate <-> L-Arginine + Fumarate | cytosol | 4.3.2.1 | PP_0184 | -
Arginine deiminase | L-Arginine + H+ + H2O -> L-Citrulline + Ammonium | cytosol | 3.5.3.6 | PP_1001 | -
Ornithine carbamoyltransferase  catabolic | L-Citrulline + H+ + Phosphate -> Carbamoyl phosphate + Ornithine | cytosol | - | PP_1000 | -
Ornithine cyclodeaminase | Ornithine -> Ammonium + L-Proline | cytosol | 4.3.1.12 | PP_3190 or PP_3533 or PP_4431 | -
Proline dehydrogenase | FAD + L-Proline -> 1-Pyrroline-5-carboxylate + FADH2 + H+ | cytosol | 1.5.-.-, 1.5.99.8 | PP_4947 | -
1-pyrroline-5-carboxylate dehydrogenase | 1-Pyrroline-5-carboxylate + 2 H2O + NAD+ -> L-Glutamate + H+ + NADH | cytosol | 1.2.1.88, 1.5.1.12 | PP_4947 | -
Acetylornithine transaminase | N2-Acetyl-L-ornithine + 2-Oxoglutarate <-> N-Acetyl-L-glutamate 5-semialdehyde + L-Glutamate | cytosol | 2.6.1.11 | PP_4481 | -
N-acetylornithine deacetylase | N-Acetyl-L-glutamate 5-semialdehyde + H2O -> Acetate + L-Glutamate 5-semialdehyde | cytosol | - | PP_5186 | -
L-glutamate 5-semialdehyde dehydratase (spontaneous) | L-Glutamate 5-semialdehyde -> 1-Pyrroline-5-carboxylate + H+ + H2O | cytosol | - | PP_s0001 | -
Pyrroline-5-carboxylate reductase | 1-Pyrroline-5-carboxylate + 2 H+ + NADPH -> NADP+ + L-Proline | cytosol | 1.5.1.2 | PP_3778 or PP_5095 | -
N-acetyl-g-glutamyl-phosphate reductase | N-Acetyl-L-glutamate 5-semialdehyde + NADP+ + Phosphate <-> N-Acetyl-L-glutamyl 5-phosphate + H+ + NADPH | cytosol | 1.2.1.38 | PP_0432 or PP_3633 | -
Glutamate 5-kinase | ATP C10H12N5O13P3 + L-Glutamate -> ADP C10H12N5O10P2 + L-Glutamate 5-phosphate | cytosol | 2.7.2.11 | PP_0691 | -
2-keto-4-methylthiobutyrate transamination | 2-keto-4-methylthiobutyrate + L-Glutamate -> 2-Oxoglutarate + L-Methionine | cytosol | 2.6.1.5, 2.6.1.57 | PP_1972 or PP_3590 | -
Putrescine Transaminase | 2-Oxoglutarate + Putrescine -> 4-Aminobutanal + L-Glutamate | cytosol | 2.6.1.29, 2.6.1.82 | PP_2180 or PP_5182 | -
Aminobutyraldehyde dehydrogenase | 4-Aminobutanal + H2O + NAD+ -> 4-Aminobutanoate + 2 H+ + NADH | cytosol | 1.2.1.-, 1.2.1.19, 1.2.1.3 | PP_1481 or PP_2801 or PP_5278 | -
4-aminobutyrate transaminase | 4-Aminobutanoate + 2-Oxoglutarate -> L-Glutamate + Succinic semialdehyde | cytosol | 2.6.1.19 | PP_0214 or PP_4108 | -
N-acetylglutamate synthase | Acetyl-CoA + L-Glutamate -> N-Acetyl-L-glutamate + CoA + H+ | cytosol | 2.3.1.1 | PP_5185 | -
Acetylglutamate kinase | N-Acetyl-L-glutamate + ATP C10H12N5O13P3 -> N-Acetyl-L-glutamyl 5-phosphate + ADP C10H12N5O10P2 | cytosol | 2.7.2.8 | PP_5289 | -
Succinate-semialdehyde dehydrogenase (NAD) | H2O + NAD+ + Succinic semialdehyde -> 2 H+ + NADH + Succinate | cytosol | 1.2.1.16, 1.2.1.24 | PP_3151 | -
Succinate-semialdehyde dehydrogenase (NADP) | H2O + NADP+ + Succinic semialdehyde -> 2 H+ + NADPH + Succinate | cytosol | 1.2.1.16, 1.2.1.79 | PP_0213 or PP_2488 or PP_3151 or PP_4422 | -
Ornithine Decarboxylase | H+ + Ornithine -> CO2 + Putrescine | cytosol | 4.1.1.17 | PP_0864 | -
Carbamoyl-phosphate synthase (glutamine-hydrolysing) | 2 ATP C10H12N5O13P3 + L-Glutamine + Bicarbonate + H2O -> 2 ADP C10H12N5O10P2 + Carbamoyl phosphate + L-Glutamate + 2 H+ + Phosphate | cytosol | 6.3.5.5 | PP_4723 and PP_4724 | -
5-methylthioribose-1-phosphate isomerase | 5-Methylthio-5-deoxy-D-ribose 1-phosphate <-> 5-Methylthio-5-deoxy-D-ribulose 1-phosphate | cytosol | 5.3.1.23 | PP_1766 | -
Oxoarginine decarboxylase | H+ + 2-Oxoarginine -> CO2 + 4-Guanidinobutanal | cytosol | 4.1.1.75 | PP_1394 or PP_3723 | -
4 Guanidinobutanoate | 4-Guanidinobutanal + H2O + NAD+ -> 4 Guanidinobutanoate C5H11N3O2 + 2 H+ + NADH | cytosol | 1.2.1.54 | PP_5278 | -
4-Guanidinobutanoate amidinohydrolase | 4 Guanidinobutanoate C5H11N3O2 + H2O -> 4-Aminobutanoate + Urea CH4N2O | cytosol | 3.5.3.7 | PP_4523 | -
Agmatinase | Agmatine + H2O -> Putrescine + Urea CH4N2O | cytosol | 3.5.3.11 | PP_2196 | -

Subsystem: Arginine and proline metabolism